SRR9274896.asm1 (Gibbons-Lab/2021_microbiome_course_data): Pentose phosphate pathway
Organism: an organism or community that the file does not name
15 reactions and 18 genes.
The model file names no subsystems; reactions are grouped by the subsystem or pathway that their identifiers have in BiGG, VMH, KEGG or MetaCyc, so a group may be only a fragment of its pathway.

1. Glucose 6-phosphate dehydrogenase (G6PDH2r), EC 1.1.1.363, 1.1.1.49
   D-Glucose 6-phosphate + NADP+ ⇌ 6-phospho-D-glucono-1,5-lactone + H+ + NADPH  (cytosol)
   Genes: k141_1254_1

2. 6-phosphogluconolactonase (PGL), EC 3.1.1.31
   6-phospho-D-glucono-1,5-lactone + H2O → 6-Phospho-D-gluconate + H+  (cytosol)
   Genes: k141_1254_1 or k141_1254_2 or k141_250_19 or k141_267_6

3. 6-phosphogluconate dehydratase (EDD), EC 4.2.1.12
   6-Phospho-D-gluconate → 2-Dehydro-3-deoxy-D-gluconate 6-phosphate + H2O  (cytosol)
   Genes: k141_1206_12

4. 2-dehydro-3-deoxy-phosphogluconate aldolase (EDA), EC 4.1.2.14, 4.1.2.55
   2-Dehydro-3-deoxy-D-gluconate 6-phosphate → Glyceraldehyde 3-phosphate + Pyruvate  (cytosol)
   Genes: k141_585_6

5. Transaldolase (TALA), EC 2.2.1.2
   Glyceraldehyde 3-phosphate + Sedoheptulose 7-phosphate ⇌ D-Erythrose 4-phosphate + D-Fructose 6-phosphate  (cytosol)
   Genes: k141_1400_3

6. Sedoheptulose 1,7-bisphosphate D-glyceraldehyde-3-phosphate-lyase (FBA3), EC 4.1.2.13
   Sedoheptulose 1,7-bisphosphate ⇌ Dihydroxyacetone phosphate + D-Erythrose 4-phosphate  (cytosol)
   Genes: k141_1420_7

7. Transketolase (TKT2), EC 2.2.1.1
   D-Erythrose 4-phosphate + D-Xylulose 5-phosphate ⇌ D-Fructose 6-phosphate + Glyceraldehyde 3-phosphate  (cytosol)
   Genes: k141_705_3

8. Transketolase (TKT1), EC 2.2.1.1
   Alpha-D-Ribose 5-phosphate + D-Xylulose 5-phosphate ⇌ Glyceraldehyde 3-phosphate + Sedoheptulose 7-phosphate  (cytosol)
   Genes: k141_705_3

9. Phosphofructokinase (s7p) (PFK_3), EC 2.7.1.11
   ATP + Sedoheptulose 7-phosphate → ADP + H+ + Sedoheptulose 1,7-bisphosphate  (cytosol)
   Genes: k141_1586_8 or k141_896_1

10. Sedoheptulose-bisphosphatase (SBP), EC 3.1.3.11, 3.1.3.37
   H2O + Sedoheptulose 1,7-bisphosphate → Phosphate + Sedoheptulose 7-phosphate  (cytosol)
   Genes: k141_521_5

11. Phosphogluconate dehydrogenase (GND), EC 1.1.1.351, 1.1.1.44
   6-Phospho-D-gluconate + NADP+ → CO2 + NADPH + D-Ribulose 5-phosphate  (cytosol)
   Genes: k141_391_1

12. Ribulose 5-phosphate 3-epimerase (RPE), EC 5.1.3.1
   D-Ribulose 5-phosphate ⇌ D-Xylulose 5-phosphate  (cytosol)
   Genes: k141_1390_2 or k141_527_3

13. Ribose-5-phosphate isomerase (RPI), EC 5.3.1.6
   Alpha-D-Ribose 5-phosphate ⇌ D-Ribulose 5-phosphate  (cytosol)
   Genes: k141_1255_2 or k141_705_2

14. Glucose 6 phosphate isomerase (G6PI), EC 5.1.3.15, 5.3.1.9
   D-Glucose 6-phosphate ⇌ Beta D glucose 6 phosphate  (cytosol)
   Genes: k141_1071_2

15. Beta-D-Glucose-6-phosphate NADP+ 1-oxoreductase (G6PBDH), EC 1.1.1.363, 1.1.1.49
   Beta D glucose 6 phosphate + NADP+ → 6-phospho-D-glucono-1,5-lactone + H+ + NADPH  (cytosol)
   Genes: k141_1254_1

Genes: k141_585_6, k141_1206_12, k141_1420_7, k141_1254_1, k141_1071_2, k141_391_1, k141_1586_8, k141_896_1, k141_1254_2, k141_250_19, k141_267_6, k141_1390_2, k141_527_3, k141_1255_2, k141_705_2, k141_521_5, k141_1400_3, k141_705_3